Tryptophan metabolism in Acinetobacter pittii TG6411
Subsystem of Acinetobacter_pittii_TG6411_SEED_model (opencobra/COBRA.papers), a genome-scale metabolic model of Acinetobacter pittii TG6411. It holds 11 reactions and 17 genes.
The model file names no subsystems; reactions are grouped by the subsystem or pathway that their identifiers have in BiGG, VMH, KEGG or MetaCyc, so a group may be only a fragment of its pathway.

1. 5-Hydroxykynurenamine decarboxy-lyase (rxn03360_c0), EC 4.1.1.28
   CO2 + 5-Hydroxykynurenamine <=> H+ + 5-Hydroxykynurenine  (cytosol_0)
   Genes: B801_RS0109235 or WP_017399459.1

2. 3-Hydroxy-L-kynurenine hydrolase (rxn01930_c0), EC 3.7.1.3
   H2O + 3-Hydroxy-L-kynurenine => L-Alanine + H+ + 3-Hydroxyanthranilate  (cytosol_0)
   Genes: B801_RS0105185 or WP_017398963.1

3. Hydorogen-peroxide:hydrogen-peroxide oxidoreductase (rxn11962_c0), EC 1.11.1.21, 1.11.1.6
   4 O2 + 2 3-Hydroxyanthranilate <=> 2 H2O2 + 2 H+ + 2 O2- + Cinnavalininate  (cytosol_0)
   Genes: B801_RS0106315 or B801_RS0103270 or B801_RS0104245 or WP_017398847.1 or B801_RS0113715 or WP_017399958.1

4. L-Tryptophan decarboxy-lyase (rxn00484_c0), EC 4.1.1.105, 4.1.1.28
   L-Tryptophan + H+ => CO2 + Tryptamine  (cytosol_0)
   Genes: B801_RS0109235 or WP_017399459.1

5. rxn03366 (rxn03366_c0), EC 1.2.1.-
   H2O + NADP + 5-(2'-Formylethyl)-4,6-dihydroxypicolinate <=> NADPH + 2 H+ + 5-(2'-Carboxyethyl)-4,6-dihydroxypicolinate  (cytosol_0)
   Genes: WP_016142294.1 or B801_RS0103375

6. rxn03365 (rxn03365_c0), EC 1.2.1.-
   H2O + NAD + 5-(2'-Formylethyl)-4,6-dihydroxypicolinate <=> NADH + 2 H+ + 5-(2'-Carboxyethyl)-4,6-dihydroxypicolinate  (cytosol_0)
   Genes: B801_RS0103375 or WP_016142294.1

7. N-Formyl-L-kynurenine amidohydrolase (rxn01437_c0), EC 3.5.1.9
   H2O + N-Formylkynurenine <=> Formate + H+ + L-Kynurenine  (cytosol_0)
   Genes: B801_RS0105195

8. rxn02913 (rxn02913_c0), EC 4.1.1.-
   H+ + 3-Hydroxy-L-kynurenine <=> CO2 + 3-Hydroxykynurenamine  (cytosol_0)
   Genes: WP_017398560.1

9. 3 indol 3 ylpyruvate carboxy lyase 2 indol 3 ylacetaldehyde forming (rxn01450_c0), EC 4.1.1.43, 4.1.1.74
   H+ + Indolepyruvate => CO2 + Indoleacetaldehyde  (cytosol_0)
   Genes: B801_RS0107735

10. 5-Hydroxy-L-tryptophan decarboxy-lyase (rxn01948_c0), EC 4.1.1.28
   H+ + 5-Hydroxy-L-tryptophan <=> CO2 + Serotonin  (cytosol_0)
   Genes: WP_017399459.1 or B801_RS0109235

11. Indole-3-acetamide amidohydrolase (rxn02222_c0), EC 3.5.1.4
   H2O + Indole-3-acetamide => NH3 + Indoleacetate  (cytosol_0)
   Genes: B801_RS0103930 or B801_RS0108455

Genes: B801_RS0106315, B801_RS0103270, B801_RS0104245, WP_017398847.1, B801_RS0113715, WP_017399958.1, B801_RS0109235, WP_017399459.1, B801_RS0105185, WP_017398963.1, WP_016142294.1, B801_RS0103375, B801_RS0105195, WP_017398560.1, B801_RS0107735, B801_RS0103930, B801_RS0108455